Pentose Phosphate Pathway in Staphylococcus aureus subsp. aureus N315
Subsystem of Result_S_aureus_iSB619 (ankueken/SCC), a genome-scale metabolic model of Staphylococcus aureus subsp. aureus N315. It holds 5 reactions and 5 genes.

1. glucose 6-phosphate dehydrogenase, EC 1.1.1.49
   D-Glucose 6-phosphate + NADP+ ⇌ 6-phospho-D-glucono-1,5-lactone + H+ + NADPH  (cytosol)
   Genes: SA1336
   Note: JLR - a reversible reaction that is otherwise identical to ZWF

2. phosphogluconate dehydrogenase, EC 1.1.1.44
   6-Phospho-D-gluconate + NADP+ → CO2 + NADPH + D-Ribulose 5-phosphate  (cytosol)
   Genes: SA1342
   Note: SMP
Note no proton generation by the the reaction

3. phosphopentomutase, EC 5.4.2.7
   alpha-D-Ribose 1-phosphate ⇌ alpha-D-Ribose 5-phosphate  (cytosol)
   Genes: SA0134

4. transketolase, EC 2.2.1.1
   alpha-D-Ribose 5-phosphate + D-Xylulose 5-phosphate ⇌ Glyceraldehyde 3-phosphate + Sedoheptulose 7-phosphate  (cytosol)
   Genes: SA1177
   Note: SMP
Two reactions for transketolase: TKT1 and TKT2

5. ribokinase, EC 2.7.1.15
   ATP + D-Ribose → ADP + H+ + alpha-D-Ribose 5-phosphate  (cytosol)
   Genes: SA0258